KBase model GCF_000196395.1: Lipopolysaccharide Biosynthesis / Recycling
Organism: Aeromonas salmonicida subsp. salmonicida A449
10 reactions.
The model file names no subsystems; reactions are grouped by the subsystem or pathway that their identifiers have in BiGG, VMH, KEGG or MetaCyc, so a group may be only a fragment of its pathway.

- ATP + heptosyl-heptosyl-kdo2-lipidA => ADP + 4 H+ + phospho-heptosyl-heptosyl-kdo2-lipidA in the cytosol. LPS heptose kinase I (LPS core synthesis), no gene assigned.
- ADP-L-glycero-D-manno-heptose + phospho-heptosyl-heptosyl-kdo2-lipidA => ADP + heptosyl-phospho-heptosyl-heptosyl-kdo2-lipidA in the cytosol. heptosyltransferase III (LPS core synthesis), no gene assigned.
- ATP + heptosyl-phospho-heptosyl-heptosyl-kdo2-lipidA => ADP + H+ + phospho-heptosyl-phospho-heptosyl-heptosyl-kdo2-lipidA in the cytosol. LPS heptose kinase II (LPS core synthesis), no gene assigned.
- CMP-KDO + phospho-heptosyl-phospho-heptosyl-heptosyl-kdo2-lipidA => CMP + H+ + kdo-phospho-heptosyl-phospho-heptosyl-heptosyl-kdo2-lipidA in the cytosol. 3-deoxy-D-manno-octulosonic acid transferase III (LPS core biosynthesis), no gene assigned.
- 4 H+ + dTDP-rhamnose + kdo-phospho-heptosyl-phospho-heptosyl-heptosyl-kdo2-lipidA => dTDP + inner core oligosaccharide lipid A in the cytosol. rhamnosyltransferase I (LPS core biosynthesis), no gene assigned.
- UDP-glucose + inner core oligosaccharide lipid A => UDP + 4 H+ + glucosyl-inner core oligosaccharide lipid A in the cytosol. glucosyltransferase I (LPS core synthesis), no gene assigned.
- UDP-glucose + glucosyl-inner core oligosaccharide lipid A => UDP + galactosyl-glucosyl-inner core oligosaccharide lipid A in the cytosol. galactosyltransferase I (LPS core synthesis), no gene assigned.
- UDP-glucose + galactosyl-glucosyl-inner core oligosaccharide lipid A => UDP + glucosyl-galactosyl-glucosyl-inner core oligosaccharide lipid A in the cytosol. glucosyltransferase II (LPS core synthesis), no gene assigned.
- UDP-glucose + glucosyl-galactosyl-glucosyl-inner core oligosaccharide lipid A => UDP + glucosyl-glucosyl-galactosyl-glucosyl-inner core oligosaccharide lipid A in the cytosol. glucosyltransferase III (LPS core synthesis), no gene assigned.
- ADP-L-glycero-D-manno-heptose + glucosyl-glucosyl-galactosyl-glucosyl-inner core oligosaccharide lipid A => ADP + core oligosaccharide lipid A in the cytosol. heptosyltransferase IV (LPS core synthesis), no gene assigned.